Pentose and glucuronate interconversions in Lactobacillus helveticus (strain DPC 4571)
Subsystem of Path2Models BMID000000140544, a genome-scale metabolic model of Lactobacillus helveticus (strain DPC 4571). It holds 3 reactions and 7 genes.
The model assigns no subsystems; reactions are grouped by the KEGG pathway of their KEGG reaction, so a group may be only a fragment of its pathway. Arrows are two-way because the pipeline did not curate directions.

1. D-Ribulose-5-phosphate 3-epimerase, EC 5.1.3.1
   D-xylulose 5-phosphate(2-) ⇌ D-ribulose 5-phosphate(2-)  (intracellular)
   Genes: lhv_1400 or MetaCyc_GJEN_1262_MONOMER

2. UTP:alpha-D-glucose-1-phosphate uridylyltransferase, EC 2.7.7.9
   H(+) + diphosphate(3-) + UDP-D-glucose(2-) ⇌ H(+) + UTP (3-) + alpha-D-glucose 1-phosphate(2-)  (intracellular)
   Genes: lhv_0657 or lhv_1784 or MetaCyc_GJEN_621_MONOMER or MetaCyc_GJEN_1571_MONOMER

3. L-Arabitol:NADP+ 1-oxidoreductase, EC 1.1.1.21
   H(+) + L-arabinopyranose + NADPH ⇌ NADP(+) + L-arabinitol  (intracellular)
   Genes: MetaCyc_GJEN_1813_MONOMER

Genes: lhv_1400, MetaCyc_GJEN_1262_MONOMER, lhv_0657, lhv_1784, MetaCyc_GJEN_621_MONOMER, MetaCyc_GJEN_1571_MONOMER, MetaCyc_GJEN_1813_MONOMER